Pathway: Bacterial secretion system - Microcystis sp. BLCC-F210
KEGG pathway mibl03070
Organism: Microcystis sp. BLCC-F210 (Prokaryotes > Bacteria > Cyanobacteriota > Microcystis)
Genes are placed on KEGG's reference pathway by orthology. The organism may not use every step.
Only part of this genome's gene assignments is listed here.
Class: Environmental Information Processing > Membrane transport

Genes
secA (ACE3JL_18110): preprotein translocase subunit SecA [K03070; EC 7.4.2.8]
secE (ACE3JL_19600): preprotein translocase subunit SecE [K03073]
secF (ACE3JL_16660): preprotein translocase subunit SecF [K03074]
secG (ACE3JL_08150): preprotein translocase subunit SecG [K03075]
secY (ACE3JL_18380): preprotein translocase subunit SecY [K03076]
ffh (ACE3JL_13790): signal recognition particle subunit SRP54 [K03106; EC 3.6.5.4]
ftsY (ACE3JL_15025): fused signal recognition particle receptor [K03110]
tatA (ACE3JL_11725): twin-arginine translocase TatA/TatE family subunit [K03116]
tatC (ACE3JL_09170): sec-independent protein translocase protein TatC [K03118]
yidC (ACE3JL_16750): YidC/Oxa1 family membrane protein insertase [K03217]
